Fatty acid synthesis in Latilactobacillus curvatus
Subsystem of Latilactobacillus_curvatus_ELA204023_testmultiplegenomes (TheMEMOLab/SalmonMicrobialGenomeAtlas_SMGA), a genome-scale metabolic model of Latilactobacillus curvatus. It holds 6 reactions and 1 gene.

reaction | equation | compartment | EC | gene rule | PMID
acyl-[acyl-carrier-protein] synthetase (n-C14:0) | acyl carrier protein + ATP + tetradecanoate (n-C14:0) → AMP + Myristoyl-ACP (n-C14:0ACP) + Diphosphate | cytosol | 6.2.1.20 | - | -
acyl-[acyl-carrier-protein] synthetase  (n-C14:1) | acyl carrier protein + ATP + tetradecenoate (n-C14:1) → AMP + Diphosphate + cis-tetradec-7-enoyl-[acyl-carrier protein] (n-C14:1) | cytosol | 6.2.1.20 | Latilactobacillus_curvatus_ELA204023__testmultiplegenomes.RAST.CDS.1508 | -
acyl-[acyl-carrier-protein] synthetase  (n-C16:1) | acyl carrier protein + ATP + Hexadecenoate (n-C16:1) → AMP + cis-hexadec-9-enoyl-[acyl-carrier protein] (n-C16:1) + Diphosphate | cytosol | - | Latilactobacillus_curvatus_ELA204023__testmultiplegenomes.RAST.CDS.1508 | -
acyl-[acyl-carrier-protein] synthetase  (n-C12:0) | acyl carrier protein + ATP + laurate → AMP + Dodecanoyl-ACP (n-C12:0ACP) + Diphosphate | cytosol | 6.2.1. | Latilactobacillus_curvatus_ELA204023__testmultiplegenomes.RAST.CDS.1508 | -
3-hydroxy-myristoyl-ACP synthesis | Dodecanoyl-ACP (n-C12:0ACP) + 2 H+ + Malonyl-[acyl-carrier protein] + NADPH → (R)-3-Hydroxytetradecanoyl-[acyl-carrier protein] + acyl carrier protein + CO2 + NADP+ | cytosol | - | - | -
acyl-[acyl-carrier-protein] synthetase  (n-C10:0) | acyl carrier protein + ATP + Decanoate (n-C10:0) → AMP + Decanoyl-ACP (n-C10:0ACP) + Diphosphate | cytosol | 6.2.1.20 | Latilactobacillus_curvatus_ELA204023__testmultiplegenomes.RAST.CDS.1508 | -